# Nucleotide metabolism - Corynebacterium crudilactis
KEGG pathway ccjz01232
Organism: Corynebacterium crudilactis (Prokaryotes > Bacteria > Actinomycetota > Corynebacterium)
The steps and any description are KEGG's general ones. This genome's genes are matched to them by orthology.
Class: Pathway map

## Deoxyribonucleotide biosynthesis, ADP/GDP/CDP/UDP => dATP/dGTP/dCTP/dUTP (module M00053, complete in this genome)
1. ADP => dADP. dADP + Thioredoxin disulfide + H2O <=> Thioredoxin + ADP (R02017, EC 1.17.4.1). Catalysed by ribonucleoside-diphosphate reductase alpha chain: ccrud_11355; ribonucleoside-diphosphate reductase beta chain: ccrud_11340.
2. dADP <=> dATP. ATP + dADP <=> ADP + dATP (R01137, EC 2.7.4.6). Catalysed by nucleoside-diphosphate kinase: ccrud_10535.
3. New starting compound: GDP => dGDP. dGDP + Thioredoxin disulfide + H2O <=> GDP + Thioredoxin (R02019, EC 1.17.4.1). Catalysed by ribonucleoside-diphosphate reductase alpha chain: ccrud_11355; ribonucleoside-diphosphate reductase beta chain: ccrud_11340.
4. dGDP <=> dGTP. ATP + dGDP <=> ADP + dGTP (R01857, EC 2.7.4.6). Catalysed by nucleoside-diphosphate kinase: ccrud_10535.
5. New starting compound: CDP => dCDP. dCDP + Thioredoxin disulfide + H2O <=> Thioredoxin + CDP (R02024, EC 1.17.4.1). Catalysed by ribonucleoside-diphosphate reductase alpha chain: ccrud_11355; ribonucleoside-diphosphate reductase beta chain: ccrud_11340.
6. dCDP <=> dCTP. ATP + dCDP <=> ADP + dCTP (R02326, EC 2.7.4.6). Catalysed by nucleoside-diphosphate kinase: ccrud_10535.
7. New starting compound: UDP <=> dUDP. dUDP + Thioredoxin disulfide + H2O <=> Thioredoxin + UDP (R02018, EC 1.17.4.1). Catalysed by ribonucleoside-diphosphate reductase alpha chain: ccrud_11355; ribonucleoside-diphosphate reductase beta chain: ccrud_11340.
8. dUDP <=> dUTP. ATP + dUDP <=> ADP + dUTP (R02331, EC 2.7.4.6). Catalysed by nucleoside-diphosphate kinase: ccrud_10535.

## Pyrimidine deoxyribonucleotide biosynthesis, UDP => dTTP (module M00938, complete in this genome)
1. UDP <=> dUDP. Reaction R02018 (ccrud_11355, ccrud_11340), as in step 7 of module M00053.
2. dUDP <=> dUTP. Reaction R02331 (ccrud_10535), as in step 8 of module M00053.
3. dUTP => dUMP. dUTP + H2O <=> dUMP + Diphosphate (R02100, EC 3.6.1.23). Catalysed by dUTP diphosphatase: ccrud_08205.
4. dUMP => dTMP. dUMP + 5,10-Methylenetetrahydrofolate <=> Dihydrofolate + dTMP (R02101, EC 2.1.1.45). Catalysed by thymidylate synthase: ccrud_04160. Alternatively: 5,10-Methylenetetrahydrofolate + dUMP + NADPH + H+ <=> Tetrahydrofolate + dTMP + NADP+ (R06613, EC 2.1.1.148). Catalysed by thymidylate synthase (FAD): ccrud_08555.
5. dTMP => dTDP. ATP + dTMP <=> ADP + dTDP (R02094, EC 2.7.4.9). Catalysed by dTMP kinase: ccrud_03665.
6. dTDP <=> dTTP. ATP + dTDP <=> ADP + dTTP (R02093, EC 2.7.4.6). Catalysed by nucleoside-diphosphate kinase: ccrud_10535.

## Guanine ribonucleotide biosynthesis, IMP => GDP,GTP (module M00050, complete in this genome)
1. IMP => Xanthosine 5'-phosphate. IMP + NAD+ + H2O <=> Xanthosine 5'-phosphate + NADH + H+ (R01130, EC 1.1.1.205). Catalysed by IMP dehydrogenase: ccrud_03075, ccrud_03080.
2. Xanthosine 5'-phosphate => GMP. ATP + Xanthosine 5'-phosphate + Ammonia <=> AMP + Diphosphate + GMP (R01230, EC 6.3.5.2). Catalysed by GMP synthase (glutamine-hydrolysing): ccrud_03085, ccrud_07505. Alternatively: ATP + Xanthosine 5'-phosphate + L-Glutamine + H2O <=> AMP + Diphosphate + GMP + L-Glutamate (R01231, EC 6.3.5.2). Catalysed by GMP synthase (glutamine-hydrolysing): ccrud_03085, ccrud_07505.
3. GMP <=> GDP. ATP + GMP <=> ADP + GDP (R00332, EC 2.7.4.8). Catalysed by guanylate kinase: ccrud_07760.
4. GDP <=> GTP. ATP + GDP <=> ADP + GTP (R00330, EC 2.7.4.6). Catalysed by nucleoside-diphosphate kinase: ccrud_10535.

## Pyrimidine ribonucleotide biosynthesis, UMP => UDP/UTP,CDP/CTP (module M00052, complete in this genome)
1. UMP <=> UDP. ATP + UMP <=> ADP + UDP (R00158, EC 2.7.4.22). Catalysed by uridylate kinase: ccrud_08810.
2. UDP <=> UTP. ATP + UDP <=> ADP + UTP (R00156, EC 2.7.4.6). Catalysed by nucleoside-diphosphate kinase: ccrud_10535.
3. UTP => CTP. ATP + UTP + Ammonia <=> ADP + Orthophosphate + CTP (R00571, EC 6.3.4.2). Catalysed by CTP synthase: ccrud_06795. Alternatively: ATP + UTP + L-Glutamine + H2O <=> ADP + Orthophosphate + CTP + L-Glutamate (R00573, EC 6.3.4.2). Catalysed by CTP synthase: ccrud_06795.
4. CTP <=> CDP. ATP + CDP <=> ADP + CTP (R00570, EC 2.7.4.6). Catalysed by nucleoside-diphosphate kinase: ccrud_10535.

## Adenine ribonucleotide biosynthesis, IMP => ADP,ATP (module M00049, complete in this genome)
1. IMP => N6-(1,2-Dicarboxyethyl)-AMP. GTP + IMP + L-Aspartate <=> GDP + Orthophosphate + N6-(1,2-Dicarboxyethyl)-AMP (R01135, EC 6.3.4.4). Catalysed by adenylosuccinate synthase: ccrud_12470.
2. N6-(1,2-Dicarboxyethyl)-AMP => AMP. N6-(1,2-Dicarboxyethyl)-AMP <=> Fumarate + AMP (R01083, EC 4.3.2.2). Catalysed by adenylosuccinate lyase: ccrud_11715.
3. AMP <=> ADP. ATP + AMP <=> 2 ADP (R00127, EC 2.7.4.3). Catalysed by adenylate kinase: ccrud_02835.
4. ADP <=> ATP. ATP + NDP <=> ADP + Nucleoside triphosphate (R00331, EC 2.7.4.6). Catalysed by nucleoside-diphosphate kinase: ccrud_10535.

## Adenine ribonucleotide degradation, AMP => Urate (module M00958, partly present)
1. AMP => IMP. Reaction R00181. No gene is listed for this step.
2. IMP => Inosine. IMP + H2O <=> Inosine + Orthophosphate (R01126, EC 3.1.3.5). Catalysed by 5'-nucleotidase: ccrud_00095, ccrud_01700; 5'-nucleotidase: ccrud_09935.
3. From the substrate of step 1: AMP => Adenosine. AMP + H2O <=> Adenosine + Orthophosphate (R00183, EC 3.1.3.5). Catalysed by 5'-nucleotidase: ccrud_00095, ccrud_01700; 5'-nucleotidase: ccrud_09935.
4. Adenosine => Inosine. Adenosine + H2O <=> Inosine + Ammonia (R01560, EC 3.5.4.4). Catalysed by purine-nucleoside/S-methyl-5'-thioadenosine phosphorylase / adenosine deaminase: ccrud_09430.
5. Inosine <=> Hypoxanthine. Inosine + Orthophosphate <=> Hypoxanthine + alpha-D-Ribose 1-phosphate (R01863, EC 2.4.2.1). Catalysed by purine-nucleoside/S-methyl-5'-thioadenosine phosphorylase / adenosine deaminase: ccrud_09430.
6. Hypoxanthine => Xanthine. Reaction R01768 or R01769. No gene is listed for this step.
7. Xanthine => Urate. Reaction R02103 or R02107. No gene is listed for this step.

## Guanine ribonucleotide degradation, GMP => Urate (module M00959, partly present)
1. GMP => Guanosine. GMP + H2O <=> Guanosine + Orthophosphate (R01227, EC 3.1.3.5). Catalysed by 5'-nucleotidase: ccrud_00095, ccrud_01700; 5'-nucleotidase: ccrud_09935.
2. Guanosine <=> Guanine. Guanosine + Orthophosphate <=> Guanine + alpha-D-Ribose 1-phosphate (R02147, EC 2.4.2.1). Catalysed by purine-nucleoside/S-methyl-5'-thioadenosine phosphorylase / adenosine deaminase: ccrud_09430.
3. Guanine => Xanthine. Reaction R01676. No gene is listed for this step.
4. Xanthine => Urate. Reaction R02103 or R02107. No gene is listed for this step.

## Further reactions
AMP => Adenine. AMP + H2O <=> Adenine + D-Ribose 5-phosphate (R00182, EC 3.2.2.4). Catalysed by AMP nucleosidase: ccrud_00550.
Adenine <=> AMP. AMP + Diphosphate <=> Adenine + 5-Phospho-alpha-D-ribose 1-diphosphate (R00190, EC 2.4.2.7). Catalysed by adenine phosphoribosyltransferase: ccrud_07995.
Hypoxanthine => IMP. IMP + Diphosphate <=> Hypoxanthine + 5-Phospho-alpha-D-ribose 1-diphosphate (R01132, EC 2.4.2.8). Catalysed by hypoxanthine phosphoribosyltransferase: ccrud_12150.
GMP => IMP. IMP + Ammonia + NADP+ <=> GMP + NADPH + H+ (R01134, EC 1.7.1.7). Catalysed by GMP reductase: ccrud_12050.
dGTP => Deoxyguanosine. dGTP + H2O <=> Deoxyguanosine + Triphosphate (R01856, EC 3.1.5.1). Catalysed by dGTPase: ccrud_10020.
dGMP => Deoxyguanosine. dGMP + H2O <=> Deoxyguanosine + Orthophosphate (R01968, EC 3.1.3.5). Catalysed by 5'-nucleotidase: ccrud_00095, ccrud_01700; 5'-nucleotidase: ccrud_09935.
Guanine => GMP. GMP + Diphosphate <=> Guanine + 5-Phospho-alpha-D-ribose 1-diphosphate (R01229, EC 2.4.2.8). Catalysed by hypoxanthine phosphoribosyltransferase: ccrud_12150.
dGMP <=> dGDP. ATP + dGMP <=> ADP + dGDP (R02090, EC 2.7.4.8). Catalysed by guanylate kinase: ccrud_07760.
Uracil => UMP. UMP + Diphosphate <=> Uracil + 5-Phospho-alpha-D-ribose 1-diphosphate (R00966, EC 2.4.2.9). Catalysed by uracil phosphoribosyltransferase: ccrud_03400; pyrimidine operon attenuation protein / uracil phosphoribosyltransferase: ccrud_07795.
UMP => Uridine. UMP + H2O <=> Uridine + Orthophosphate (R00963, EC 3.1.3.5). Catalysed by 5'-nucleotidase: ccrud_00095, ccrud_01700; 5'-nucleotidase: ccrud_09935.
CMP => Cytidine. CMP + H2O <=> Cytidine + Orthophosphate (R00511, EC 3.1.3.5). Catalysed by 5'-nucleotidase: ccrud_00095, ccrud_01700; 5'-nucleotidase: ccrud_09935.
CMP <=> CDP. ATP + CMP <=> ADP + CDP (R00512, EC 2.7.4.25). Catalysed by CMP/dCMP kinase: ccrud_06840.
dUMP => dUDP. ATP + dUMP <=> ADP + dUDP (R02098, EC 2.7.4.9). Catalysed by dTMP kinase: ccrud_03665.
dUMP => Deoxyuridine. dUMP + H2O <=> Deoxyuridine + Orthophosphate (R02102, EC 3.1.3.5). Catalysed by 5'-nucleotidase: ccrud_00095, ccrud_01700; 5'-nucleotidase: ccrud_09935.
dCMP => Deoxycytidine. dCMP + H2O <=> Deoxycytidine + Orthophosphate (R01664, EC 3.1.3.5). Catalysed by 5'-nucleotidase: ccrud_00095, ccrud_01700; 5'-nucleotidase: ccrud_09935.
dCMP <=> dCDP. ATP + dCMP <=> ADP + dCDP (R01665, EC 2.7.4.25). Catalysed by CMP/dCMP kinase: ccrud_06840.
dCTP => dUTP. dCTP + H2O <=> dUTP + Ammonia (R02325, EC 3.5.4.13). Catalysed by dCTP deaminase: ccrud_12845.
dTMP => Thymidine. dTMP + H2O <=> Thymidine + Orthophosphate (R01569, EC 3.1.3.5). Catalysed by 5'-nucleotidase: ccrud_00095, ccrud_01700; 5'-nucleotidase: ccrud_09935.
dTTP => dTMP. dTTP + H2O <=> dTMP + Diphosphate (R11323, EC 3.6.1.-). Catalysed by nucleoside triphosphate pyrophosphatase: ccrud_03475.
Inosine => Hypoxanthine. Inosine + H2O <=> Hypoxanthine + D-Ribose (R01770, EC 3.2.2.1). Catalysed by purine nucleosidase: ccrud_12775.
Adenosine => Adenine. Adenosine + H2O <=> Adenine + D-Ribose (R01245, EC 3.2.2.1). Catalysed by purine nucleosidase: ccrud_12775.
Adenosine <=> Adenine. Adenosine + Orthophosphate <=> Adenine + alpha-D-Ribose 1-phosphate (R01561, EC 2.4.2.1). Catalysed by purine-nucleoside/S-methyl-5'-thioadenosine phosphorylase / adenosine deaminase: ccrud_09430.
Xanthine => Xanthosine 5'-phosphate. Xanthosine 5'-phosphate + Diphosphate <=> Xanthine + 5-Phospho-alpha-D-ribose 1-diphosphate (R02142, EC 2.4.2.8). Catalysed by hypoxanthine phosphoribosyltransferase: ccrud_12150.
Xanthosine 5'-phosphate => Xanthosine. Xanthosine 5'-phosphate + H2O <=> Xanthosine + Orthophosphate (R02719, EC 3.1.3.5). Catalysed by 5'-nucleotidase: ccrud_00095, ccrud_01700; 5'-nucleotidase: ccrud_09935.
Xanthosine => Xanthine. Xanthosine + H2O <=> Xanthine + D-Ribose (R02143, EC 3.2.2.1). Catalysed by purine nucleosidase: ccrud_12775.
UTP => UMP. UTP + H2O <=> UMP + Diphosphate (R00662, EC 3.6.1.-). Catalysed by nucleoside triphosphate pyrophosphatase: ccrud_03475.
CTP => CMP. CTP + H2O <=> CMP + Diphosphate (R00515, EC 3.6.1.-). Catalysed by nucleoside triphosphate pyrophosphatase: ccrud_03475.
Guanosine => Guanine. Guanosine + H2O <=> Guanine + D-Ribose (R01677, EC 3.2.2.1). Catalysed by purine nucleosidase: ccrud_12775.
XTP => Xanthosine 5'-phosphate. XTP + H2O <=> Xanthosine 5'-phosphate + Diphosphate (R02720, EC 3.6.1.66). Catalysed by XTP/dITP diphosphohydrolase: ccrud_11255.
dIDP <=> dITP. ATP + dIDP <=> ADP + dITP (R03530, EC 2.7.4.6). Catalysed by nucleoside-diphosphate kinase: ccrud_10535.
dITP => 2'-Deoxyinosine 5'-phosphate. dITP + H2O <=> 2'-Deoxyinosine 5'-phosphate + Diphosphate (R03531, EC 3.6.1.66). Catalysed by XTP/dITP diphosphohydrolase: ccrud_11255.
2'-Deoxyinosine 5'-phosphate => Deoxyinosine. 2'-Deoxyinosine 5'-phosphate + H2O <=> Deoxyinosine + Orthophosphate (R12958, EC 3.1.3.5). Catalysed by 5'-nucleotidase: ccrud_00095, ccrud_01700; 5'-nucleotidase: ccrud_09935.
IDP <=> ITP. ATP + IDP <=> ADP + ITP (R00722, EC 2.7.4.6). Catalysed by nucleoside-diphosphate kinase: ccrud_10535.
dAMP <=> dADP. ATP + dAMP <=> ADP + dADP (R01547, EC 2.7.4.3). Catalysed by adenylate kinase: ccrud_02835.
dAMP => Deoxyadenosine. dAMP + H2O <=> Deoxyadenosine + Orthophosphate (R02088, EC 3.1.3.5). Catalysed by 5'-nucleotidase: ccrud_00095, ccrud_01700; 5'-nucleotidase: ccrud_09935.

## Modules complete in this genome
Adenine ribonucleotide biosynthesis, IMP => ADP,ATP (M00049)
Guanine ribonucleotide biosynthesis, IMP => GDP,GTP (M00050)
Pyrimidine ribonucleotide biosynthesis, UMP => UDP/UTP,CDP/CTP (M00052)
Deoxyribonucleotide biosynthesis, ADP/GDP/CDP/UDP => dATP/dGTP/dCTP/dUTP (M00053)
Pyrimidine deoxyribonucleotide biosynthesis, UDP => dTTP (M00938)
